One subsystem of 161 (emmaatlls/git_repository_emma), a genome-scale metabolic model of an organism or community that the file does not name: 35 reactions and 67 genes.
The model file names no subsystems; reactions are grouped by the subsystem or pathway that their identifiers have in BiGG, VMH, KEGG or MetaCyc, so a group may be only a fragment of its pathway.

1. ATP synthase (four protons for one ATP) (periplasm), EC 3.6.3.14
   ADP [cytosol] + 4 H+ [periplasm] + Phosphate [cytosol] <=> ATP [cytosol] + H2O [cytosol] + 3 H+ [cytosol]
   Genes: (JKJGDJ_02874 and JKJGDJ_02875 and JKJGDJ_02876 and JKJGDJ_02879 and JKJGDJ_02880) or (JKJGDJ_02873 and JKJGDJ_02874 and JKJGDJ_02875 and JKJGDJ_02876 and JKJGDJ_02877 and JKJGDJ_02880) or (JKJGDJ_02873 and JKJGDJ_02874 and JKJGDJ_02875 and JKJGDJ_02876 and JKJGDJ_02877 and JKJGDJ_02878 and JKJGDJ_02880)

2. Cytochrome oxidase bd (ubiquinol-8: 2 protons)
   2 H+ [cytosol] + 0.5 O2 [cytosol] + Ubiquinol-8 [cytosol] => H2O [cytosol] + 2 H+ [extracellular space] + Ubiquinone-8 [cytosol]
   Genes: JKJGDJ_02182 or (JKJGDJ_02182 and JKJGDJ_04431 and JKJGDJ_04432)

3. Cytochrome oxidase bd (ubiquinol-8: 2 protons) (periplasm)
   2 H+ [cytosol] + 0.5 O2 [cytosol] + Ubiquinol-8 [cytosol] => H2O [cytosol] + 2 H+ [periplasm] + Ubiquinone-8 [cytosol]
   Genes: JKJGDJ_04431 and JKJGDJ_04432

4. Cytochrome oxidase bo3 (ubiquinol-8: 4 protons) (periplasm)
   4 H+ [cytosol] + 0.5 O2 [cytosol] + Ubiquinol-8 [cytosol] => H2O [cytosol] + 4 H+ [periplasm] + Ubiquinone-8 [cytosol]
   Genes: (JKJGDJ_02180 and JKJGDJ_02181 and JKJGDJ_02182) or (JKJGDJ_02181 and JKJGDJ_02182 and JKJGDJ_02183) or (JKJGDJ_02180 and JKJGDJ_02181 and JKJGDJ_02182 and JKJGDJ_02183)

5. Formate dehydrogenase (quinone-8) (periplasm)
   Formate [periplasm] + 2 H+ [cytosol] + Ubiquinone-8 [cytosol] => CO2 [periplasm] + H+ [periplasm] + Ubiquinol-8 [cytosol]
   Genes: JKJGDJ_01764 or (JKJGDJ_01764 and JKJGDJ_01765)

6. Formate dehydrogenase (quinone-8) (periplasm), EC 1.2.2.1
   Formate [periplasm] + 2 H+ [cytosol] + Ubiquinone-8 [cytosol] => CO2 [cytosol] + H+ [periplasm] + Ubiquinol-8 [cytosol]
   Genes: JKJGDJ_01764

7. Glycerol-3-phosphate dehydrogenase (ubiquinone-8)
   Glycerol 3-phosphate + Ubiquinone-8 => Dihydroxyacetone phosphate + Ubiquinol-8  (cytosol)
   Genes: JKJGDJ_02991

8. Glucose dehydrogenase (ubiquinone-8 as acceptor) (periplasm)
   D-Glucose [periplasm] + H2O [periplasm] + Ubiquinone-8 [cytosol] => D-Gluconate [periplasm] + H+ [periplasm] + Ubiquinol-8 [cytosol]
   Genes: JKJGDJ_03792 or JKJGDJ_04568

9. D-lactate dehydrogenase
   D-Lactate + Ubiquinone-8 => Pyruvate + Ubiquinol-8  (cytosol)
   Genes: JKJGDJ_02951 and JKJGDJ_02952 and JKJGDJ_02953

10. L-Lactate dehydrogenase (ubiquinone), EC 1.1.2.3
   L-Lactate + Ubiquinone-8 => Pyruvate + Ubiquinol-8  (cytosol)
   Genes: JKJGDJ_01524

11. NADH dehydrogenase (ubiquinone-8 )
   H+ + NADH + Ubiquinone-8 => NAD+ + Ubiquinol-8  (cytosol)
   Genes: JKJGDJ_01987 or JKJGDJ_03000 or JKJGDJ_04772

12. NADPH Quinone Reductase (Ubiquinone-8)
   H+ + NADPH + Ubiquinone-8 => NADP+ + Ubiquinol-8  (cytosol)
   Genes: JKJGDJ_01364 or JKJGDJ_01987 or JKJGDJ_03696

13. NAD transhydrogenase, EC 1.6.1.1, 1.6.1.2, 1.6.1.3
   NAD+ + NADPH => NADH + NADP+  (cytosol)
   Genes: JKJGDJ_03469 and JKJGDJ_03471

14. Polyphosphate kinase
   ATP + Phosphate => ADP + Diphosphate  (cytosol)
   Genes: JKJGDJ_00719 or JKJGDJ_01941

15. Polyphosphate kinase
   ATP + Diphosphate => ADP + Inorganic triphosphate  (cytosol)
   Genes: JKJGDJ_00719 or JKJGDJ_01941

16. Succinate dehyrdogenase
   FADH2 + Ubiquinone-8 => FAD + Ubiquinol-8  (cytosol)
   Genes: (JKJGDJ_00344 and JKJGDJ_01606 and JKJGDJ_04901) or (JKJGDJ_01027 and JKJGDJ_01028 and JKJGDJ_01029 and JKJGDJ_01030)

17. Succinate dehydrogenase (irreversible)
   Ubiquinone-8 + Succinate => Fumarate + Ubiquinol-8  (cytosol)
   Genes: JKJGDJ_01029 or (JKJGDJ_01027 and JKJGDJ_01029)

18. NAD(P) transhydrogenase (periplasm), EC 1.6.1.1
   2 H+ [periplasm] + NADH [cytosol] + NADP+ [cytosol] => 2 H+ [cytosol] + NAD+ [cytosol] + NADPH [cytosol]
   Genes: JKJGDJ_03469 and JKJGDJ_03471

19. Thioredoxin reductase (NADPH), EC 1.6.4.5, 1.8.1.9
   H+ + NADPH + Oxidized thioredoxin => NADP+ + Reduced thioredoxin  (cytosol)
   Genes: JKJGDJ_00724 or JKJGDJ_00967 or JKJGDJ_01946 or JKJGDJ_02261 or JKJGDJ_03550 or JKJGDJ_03556 or JKJGDJ_03825 or JKJGDJ_04140 or JKJGDJ_04316 or JKJGDJ_04642 or (JKJGDJ_00967 and JKJGDJ_01946) or (JKJGDJ_00967 and JKJGDJ_05534) or (JKJGDJ_03550 and JKJGDJ_03556)

20. Thiosulfate Dehydrogenase ubiquinone 8  periplasm
   2 H+ [periplasm] + Ubiquinol-8 [cytosol] + Thiosulfate [periplasm] => Hydrogen sulfide [periplasm] + 2 H+ [cytosol] + Ubiquinone-8 [cytosol] + Sulfite [periplasm]
   Genes: JKJGDJ_04090

21. Ubiquinol   cytochrome c reductase
   2 Ferricytochrome c C42H52FeN8O6S2 [cytosol] + 2 H+ [cytosol] + Ubiquinol-8 [cytosol] => 2 Ferrocytochrome c C42H53FeN8O6S2 [cytosol] + 2 H+ [periplasm] + Ubiquinone-8 [cytosol]
   Genes: JKJGDJ_04554 and JKJGDJ_04555 and JKJGDJ_04556

22. CYO1b
   2 Ferrocytochrome c C42H53FeN8O6S2 + 0.5 O2 => 2 Ferricytochrome c C42H52FeN8O6S2 + H2O  (cytosol)
   Genes: JKJGDJ_00596

23. Cytochrome c oxidase aa3  2 protons1 electron    periplasm
   2 Ferrocytochrome c C42H53FeN8O6S2 [cytosol] + 2 H+ [cytosol] + 0.5 O2 [cytosol] => 2 Ferricytochrome c C42H52FeN8O6S2 [cytosol] + H2O [cytosol] + 2 H+ [periplasm]
   Genes: JKJGDJ_02365 and JKJGDJ_02367 and JKJGDJ_02369 and JKJGDJ_02370

24. Cytochrome c oxidase bb3  05 protons1 electron    periplasm
   2 Ferrocytochrome c C42H53FeN8O6S2 [cytosol] + H+ [cytosol] + 0.5 O2 [cytosol] => 2 Ferricytochrome c C42H52FeN8O6S2 [cytosol] + H2O [cytosol] + H+ [periplasm]
   Genes: JKJGDJ_01634 and JKJGDJ_01636 and JKJGDJ_01637

25. Formate Dehydrogenase (menaquinone-8) (periplasm)
   Formate [periplasm] + 2 H+ [cytosol] + Menaquinone 8 [cytosol] => CO2 [periplasm] + H+ [periplasm] + Menaquinol 8 [cytosol]
   Genes: JKJGDJ_01764 or (JKJGDJ_01764 and JKJGDJ_01765)

26. Nitrate reductase (Menaquinol-8)
   2 H+ [cytosol] + Menaquinol 8 [cytosol] + Nitrate [cytosol] => H2O [cytosol] + 2 H+ [extracellular space] + Menaquinone 8 [cytosol] + Nitrite [cytosol]
   Genes: JKJGDJ_02653

27. Formate Dehydrogenase (menaquinone-8) (periplasm), EC 1.2.2.1
   Formate [periplasm] + 2 H+ [cytosol] + Menaquinone 8 [cytosol] => CO2 [cytosol] + H+ [periplasm] + Menaquinol 8 [cytosol]
   Genes: JKJGDJ_01764

28. Quinol monooxygenase (menaquinol 8)
   Menaquinol 8 + 2 O2 => 2 H+ + Menaquinone 8 + 2 Superoxide anion  (cytosol)

29. Glycerol-3-phosphate dehydrogenase (menaquinone-8)
   Glycerol 3-phosphate + Menaquinone 8 => Dihydroxyacetone phosphate + Menaquinol 8  (cytosol)
   Genes: JKJGDJ_02991

30. Thiosulfate Dehydrogenase menaquinone 8  periplasm
   2 H+ [periplasm] + Menaquinol 8 [cytosol] + Thiosulfate [periplasm] => Hydrogen sulfide [periplasm] + 2 H+ [cytosol] + Menaquinone 8 [cytosol] + Sulfite [periplasm]
   Genes: JKJGDJ_04090

31. L-Lactate dehydrogenase (menaquinone), EC 1.1.2.3
   L-Lactate + Menaquinone 8 => Menaquinol 8 + Pyruvate  (cytosol)
   Genes: JKJGDJ_01524

32. NADH dehydrogenase (menaquinone-8 & 0 protons)
   H+ + Menaquinone 8 + NADH => Menaquinol 8 + NAD+  (cytosol)
   Genes: JKJGDJ_04772 or (JKJGDJ_00916 and JKJGDJ_00918)

33. Nitrite Reductase (NADH), EC 1.7.1.15, 1.7.1.4
   5 H+ + 3 NADH + Nitrite => 2 H2O + 3 NAD+ + Ammonium  (cytosol)
   Genes: JKJGDJ_02654 or JKJGDJ_02655

34. NADH dehydrogenase (demethylmenaquinone-8 & 0 protons)
   2-Demethylmenaquinone 8 + H+ + NADH => 2-Demethylmenaquinol 8 + NAD+  (cytosol)
   Genes: JKJGDJ_04772 or (JKJGDJ_00916 and JKJGDJ_00918)

35. Thiosulfate Dehydrogenase Demethylmenaquinol 8  periplasm
   2-Demethylmenaquinol 8 [cytosol] + 2 H+ [periplasm] + Thiosulfate [periplasm] => 2-Demethylmenaquinone 8 [cytosol] + Hydrogen sulfide [periplasm] + 2 H+ [cytosol] + Sulfite [periplasm]
   Genes: JKJGDJ_04090

Genes: JKJGDJ_02874, JKJGDJ_02875, JKJGDJ_02876, JKJGDJ_02879, JKJGDJ_02880, JKJGDJ_02873, JKJGDJ_02877, JKJGDJ_02878, JKJGDJ_04554, JKJGDJ_04555, JKJGDJ_04556, JKJGDJ_00596, JKJGDJ_02182, JKJGDJ_04431, JKJGDJ_04432, JKJGDJ_02180, JKJGDJ_02181, JKJGDJ_02183, JKJGDJ_02365, JKJGDJ_02367, JKJGDJ_02369, JKJGDJ_02370, JKJGDJ_01634, JKJGDJ_01636, JKJGDJ_01637, JKJGDJ_01764, JKJGDJ_01765, JKJGDJ_02991, JKJGDJ_03792, JKJGDJ_04568, JKJGDJ_02951, JKJGDJ_02952, JKJGDJ_02953, JKJGDJ_01524, JKJGDJ_04772, JKJGDJ_00916, JKJGDJ_00918, JKJGDJ_01987, JKJGDJ_03000, JKJGDJ_01364, JKJGDJ_03696, JKJGDJ_03469, JKJGDJ_03471, JKJGDJ_02653, JKJGDJ_02654, JKJGDJ_02655, JKJGDJ_00719, JKJGDJ_01941, JKJGDJ_00344, JKJGDJ_01606, JKJGDJ_04901, JKJGDJ_01027, JKJGDJ_01028, JKJGDJ_01029, JKJGDJ_01030, JKJGDJ_00724, JKJGDJ_00967, JKJGDJ_01946, JKJGDJ_02261, JKJGDJ_03550, JKJGDJ_03556, JKJGDJ_03825, JKJGDJ_04140, JKJGDJ_04316, JKJGDJ_04642, JKJGDJ_05534, JKJGDJ_04090

Subsystem: Oxidative Phosphorylation